One subsystem of 1367477.3 (emmamglass/ProbioticsAndWomensHealth), a genome-scale metabolic model of Bacillus infantis NRRL B-14911: 12 reactions and 18 genes.
The model file names no subsystems; reactions are grouped by the subsystem or pathway that their identifiers have in BiGG, VMH, KEGG or MetaCyc, so a group may be only a fragment of its pathway.
The model names genes by KEGG entries, such as cem:LH23_07975. These are probably homologs, not this organism's own genes.

reaction | equation | compartment | EC | gene rule | PMID
D-Arabino-Hex-3-Ulose-6-Phosphate Isomerase | D-arabino-6-Phospho-hex-3-ulose ⇌ D-fructose-6-phosphate | cytosol | 5.3.1.27 | cem:LH23_07975 or bif:N288_21400 or bif:N288_22475 | -
Phosphofructokinase | ATP + D-fructose-6-phosphate ⇌ D-fructose-1,6-bisphosphate + ADP + H+ | cytosol | 2.7.1.11 | bif:N288_19640 | -
Fructose-1,6-Bisphosphatase, Putative / D-Fructose-1,6-Bisphosphate 1-Phosphohydrolase, Putative / Fbpase, Putative | H2O + D-fructose-1,6-bisphosphate ⇌ Phosphate + D-fructose-6-phosphate | cytosol | 3.1.3.11 | bif:N288_23875 | -
Fructose-Bisphosphate Aldolase, Putative | Glycerone-phosphate + Glyceraldehyde3-phosphate ⇌ D-fructose-1,6-bisphosphate | cytosol | 4.1.2.13 | bif:N288_23890 | -
Coenzyme B:coenzyme M:methanophenazine oxidoreductase | CoM-S-S-CoB + Dihydromethanophenazine ⇌ HTP + Methanophenazine + CoM | cytosol | 1.8.98.1 | mhz:Metho_1043 or pom:MED152_03265 | -
R09124 | (CH3)3N + CoM ⇌ (CH3)2NH + Methyl CoM | cytosol | 2.1.1.- | cbe:Cbei_0708 | -
(R)-2-phospho-3-sulfolactate phosphohydrolase | (2R)-Phosphosulfolactate + H2O → (2R)-3-Sulfolactate + Phosphate | cytosol | 3.1.3.71 | bif:N288_07845 or bif:N288_03865 | -
RXN-2962 | S-(Hydroxymethyl)glutathione + NAD ⇌ NADH + H+ + S-Formylglutathione | cytosol | 1.-.-.-, 1.1.1.284 | bif:N288_03165 or bif:N288_24615 | -
S-FORMYLGLUTATHIONE-HYDROLASE-RXN | S-Formylglutathione + H2O ⇌ GSH + Formate + H+ | cytosol | 3.1.2.12 | cnc:CNE_BB1p12260 | -
5,10-methylenetetrahydromethanopterin:glycine hydroxymethyltransferase | H4MPT + L-Serine ⇌ 5,10-Methylenetetrahydromethanopterin + H2O + Glycine | cytosol | 2.1.2.-, 2.1.2.1 | bif:N288_23760 or rgl:CS053_14505 | -
(2S)-Lactyl-2-Diphospho-5'-Guanosine:7,8-Didemethyl-8-Hydroxy-5-Deazariboflavin Lactylphosphotransferase | 7,8-didemethyl-8-hydroxy-5-deazariboflavin + lactyl-(2)-diphospho-(5')-guanosine → 10-[(2S,3S,4R)-5-{[(1S)-1-carboxylatoethyl phosphonato]oxy}-2,3,4-trihydroxypentyl]-8-hydroxy- 2,4-dioxo-2H,3H,4H,10H-pyrimido[4,5-b]quinolin-3-ide + H+ + GMP | cytosol | 2.7.8.28 | metb:AW729_08505 | -
Methylamine:L-glutamate N-methyltransferase | L-Glutamate + Methanamine ⇌ N-Methyl-L-glutamate + NH3 | cytosol | 2.1.1.21 | gah:GAH_01669 | -

Subsystem: Methane metabolism